One subsystem of 1163741.3 (emmamglass/PATHGENN), a genome-scale metabolic model of Helicobacter pylori Shi169: 10 reactions and 9 genes.
The model file names no subsystems; reactions are grouped by the subsystem or pathway that their identifiers have in BiGG, VMH, KEGG or MetaCyc, so a group may be only a fragment of its pathway.
Identifiers like hhq:HPSH169_03220 are KEGG genes, often of other species, which seem to stand in for this genome's matching genes.

1. (E)-4-hydroxy-3-methylbut-2-en-1-yl-diphosphate:oxidized ferredoxin, EC 1.17.7.1
   2-C-methyl-D-erythritol2-4-cyclodiphosphate + 2 H+ + 2 Reducedferredoxin <-> H2O + 1-Hydroxy-2-methyl-2-butenyl 4-diphosphate + 2 Oxidizedferredoxin  (cytosol)
   Genes: hhq:HPSH169_03220

2. (E)-4-hydroxy-3-methylbut-2-en-1-yl diphosphate reductase, EC 1.17.1.2
   1-Hydroxy-2-methyl-2-butenyl 4-diphosphate + NADH + H+ -> DMAPP + H2O + NAD  (cytosol)
   Genes: hhq:HPSH169_05195 or piv:NCTC13079_00754

3. (2E,6E)-farnesyl diphosphate synthetase, EC 2.5.1.1
   Isopentenyldiphosphate + DMAPP -> PPi + H+ + Geranyldiphosphate  (cytosol)
   Genes: hhq:HPSH169_04715

4. (2E,6E)-farnesyl diphosphate synthase, EC 2.5.1.10
   Geranyldiphosphate + Isopentenyldiphosphate -> Farnesyldiphosphate + PPi + H+  (cytosol)
   Genes: hhq:HPSH169_04715

5. (2E,6E)-Farnesyl-Diphosphate:Isopentenyl-Diphosphate Farnesyltranstransferase (Adding 5 Isopentenyl Units), EC 2.5.1.90
   5 Isopentenyldiphosphate + Farnesyldiphosphate -> 5 PPi + 5 H+ + Farnesylfarnesylgeraniol  (cytosol)
   Genes: hps:HPSH_01250

6. (E)-4-hydroxy-3-methylbut-2-en-1-yl diphosphate reductase, EC 1.17.1.2
   NADPH + H+ + 1-Hydroxy-2-methyl-2-butenyl 4-diphosphate -> Isopentenyldiphosphate + H2O + NADP  (cytosol)
   Genes: hhq:HPSH169_05195 or piv:NCTC13079_00754

7. Di-Trans,Poly-Cis-Decaprenyl-Diphosphate:Isopentenyl-Diphosphate, EC 2.5.1.31
   trans,trans,cis-Geranylgeranyl diphosphate + 7 Isopentenyldiphosphate -> 7 PPi + 7 H+ + Bactoprenyl diphosphate  (cytosol)
   Genes: hhq:HPSH169_06065

8. 2-C-methyl-D-erythritol 2,4-cyclodiphosphate synthase, EC 4.6.1.12
   CMP + 2-C-methyl-D-erythritol2-4-cyclodiphosphate -> 2-phospho-4--cytidine5-diphospho-2-C-methyl-D-erythritol  (cytosol)
   Genes: hhq:HPSH169_02330

9. Cdp-Me Kinase, EC 2.7.1.148
   4--cytidine5-diphospho-2-C-methyl-D-erythritol + ATP <-> ADP + H+ + 2-phospho-4--cytidine5-diphospho-2-C-methyl-D-erythritol  (cytosol)
   Genes: hhq:HPSH169_07085

10. 1-Deoxy-D-xylulose-5-phosphate isomeroreductase, EC 1.1.1.267
   2-C-methyl-D-erythritol4-phosphate + NADP <-> NADPH + H+ + 1-deoxy-D-xylulose5-phosphate  (cytosol)
   Genes: hhq:HPSH169_01245

Genes: hhq:HPSH169_05195, piv:NCTC13079_00754, hhq:HPSH169_03220, hhq:HPSH169_02330, hhq:HPSH169_04715, hhq:HPSH169_07085, hhq:HPSH169_06065, hhq:HPSH169_01245, hps:HPSH_01250

Subsystem: Terpenoid backbone biosynthesis